Purine and Pyrimidine Biosynthesis in Bacteroides thetaiotaomicron
Subsystem of M_Bacteroides_thetaiotaomicron_VPI_5482 (IdunBurgos/SteadierCom-Case-Studies), a genome-scale metabolic model of Bacteroides thetaiotaomicron. It holds 21 reactions and 27 genes.
The model file names no subsystems; reactions are grouped by the subsystem or pathway that their identifiers have in BiGG, VMH, KEGG or MetaCyc, so a group may be only a fragment of its pathway.

- L-aspartate + GTP + IMP → N6-(1,2-Dicarboxyethyl)-AMP + GDP + 2 H+ + phosphate in the cytoplasm. Adenylosuccinate Synthase (EC 6.3.4.4), encoded by 226186.12.1893.peg. Rhea 15756; KEGG R01135; MetaNetX MNXR95495.
- N6-(1,2-Dicarboxyethyl)-AMP ⇌ AMP + Fumarate in the cytoplasm. adenylsuccinate lyase (EC 4.3.2.2), encoded by 6666666.58896.peg.4124. Rhea 16856; KEGG R01083; MetaNetX MNXR95493.
- (S)-2-[5-Amino-1-(5-phospho-D-ribosyl)imidazole-4-carboxamido]succinate ⇌ 5-Amino-1-(5-Phospho-D-ribosyl)imidazole-4-carboxamide + Fumarate in the cytoplasm. adenylosuccinate lyase (EC 4.3.2.2), encoded by 6666666.58896.peg.4124. MetaNetX MNXR95494.
- 10-Formyltetrahydrofolate + 5-Amino-1-(5-Phospho-D-ribosyl)imidazole-4-carboxamide ⇌ 5-Formamido-1-(5-phospho-D-ribosyl)imidazole-4-carboxamide + 5,6,7,8-Tetrahydrofolate in the cytoplasm. Phosphoribosylaminoimidazolecarboxamide Formyltransferase (EC 2.1.2.3), encoded by 226186.12.3876_12.peg or 226186.12.518_12.peg. Rhea 22195; KEGG R04560; MetaNetX MNXR95639.
- H2O + IMP ⇌ 5-Formamido-1-(5-phospho-D-ribosyl)imidazole-4-carboxamide in the cytoplasm. IMP Cyclohydrolase (EC 2.1.2.3, 3.5.4.10), encoded by 226186.12.3876_12.peg. Rhea 18448; KEGG R01127; MetaNetX MNXR100783.
- L-aspartate + Carbamoyl phosphate → N-Carbamoyl-L-aspartate + H+ + phosphate in the cytoplasm. aspartate carbamoyltransferase (EC 2.1.3.2), encoded by 226186.12.757_5.peg. Rhea 20016; KEGG R01397; MetaNetX MNXR96080.
- (S)-dihydroorotate + H2O ⇌ N-Carbamoyl-L-aspartate + H+ in the cytoplasm. Dihydroorotase (EC 3.5.2.3), encoded by 226186.12.251_6.peg. Rhea 24299; KEGG R01993; MetaNetX MNXR97428.
- ATP + L-glutamine + H2O + UTP → ADP + CTP + L-glutamate + 2 H+ + phosphate in the cytoplasm. CTP Synthase (Glutamine) (EC 6.3.4.2), encoded by 226186.12.592_19.peg. Rhea 26429; KEGG R00573; MetaNetX MNXR96945.
- (S)-dihydroorotate + Ubiquinone-8 → Orotate + Ubiquinol-8 in the cytoplasm. dihydoorotic acid dehydrogenase (quinone8) (EC 1.3.5.2), encoded by 226186.12.1025_7.peg. MetaNetX MNXR68704.
- (S)-dihydroorotate + Menaquinone 8 → Menaquinol 8 + Orotate in the cytoplasm. dihydroorotic acid (menaquinone-8) (EC 1.3.5.2), encoded by 226186.12.1025_7.peg. MetaNetX MNXR26702.
- (S)-dihydroorotate + O2 → Hydrogen peroxide + Orotate in the cytoplasm. (S)-Dihydroorotateoxygen oxidoreductase (EC 1.3.3.1), encoded by 6666666.58896.peg.1063 or (6666666.58896.peg.936 and 6666666.58896.peg.937). MetaNetX MNXR1569.
- ATP + Formate + N1-(5-Phospho-D-ribosyl)glycinamide → ADP + N2-Formyl-N1-(5-phospho-D-ribosyl)glycinamide + H+ + phosphate in the cytoplasm. GAR transformylase-T (EC 2.1.2.-), encoded by 6666666.58896.peg.740. MetaNetX MNXR2552.
- ATP + N2-Formyl-N1-(5-phospho-D-ribosyl)glycinamide + L-glutamine + H2O → ADP + 2-(Formamido)-N1-(5-phospho-D-ribosyl)acetamidine + L-glutamate + H+ + phosphate in the cytoplasm. Phosphoribosylformylglycinamidine Synthase (EC 6.3.5.3), encoded by 226186.12.1777_5_6.peg or 226186.12.1777_5_6.peg. MetaNetX MNXR103165.
- ATP + 2-(Formamido)-N1-(5-phospho-D-ribosyl)acetamidine → ADP + 5-amino-1-(5-phospho-D-ribosyl)imidazole + 2 H+ + phosphate in the cytoplasm. phosphoribosylaminoimidazole synthase (EC 6.3.3.1), encoded by 226186.12.4278_8.peg. MetaNetX MNXR103157.
- L-glutamine + H2O + 5-Phospho-alpha-D-ribose 1-diphosphate → L-glutamate + Diphosphate + 5-Phospho-beta-D-ribosylamine in the cytoplasm. Glutamine Phosphoribosyldiphosphate Amidotransferase (EC 2.4.2.14), encoded by 226186.12.4662.peg or 226186.12.555.peg. Rhea 14908; KEGG R01072; MetaNetX MNXR100287.
- H2O + IMP + NAD+ → H+ + NADH + Xanthosine 5-phosphate in the cytoplasm. IMP Dehydrogenase (EC 1.1.1.205), encoded by 226186.12.2480_19.peg or 226186.12.4338_19.peg. Rhea 11711; KEGG R01130; MetaNetX MNXR100830.
- ATP + L-glutamine + H2O + Xanthosine 5-phosphate → AMP + L-glutamate + GMP + 2 H+ + Diphosphate in the cytoplasm. GMP Synthase (EC 6.3.5.2), encoded by 226186.12.3909_17.peg. Rhea 11683; KEGG R01231; MetaNetX MNXR100384.
- dATP + GMP ⇌ dADP + GDP in the cytoplasm. guanylate kinase (GMPdATP) (EC 2.7.4.8), encoded by 6666666.58896.peg.2153. MetaNetX MNXR69139.
- H+ + Orotidine 5-phosphate → CO2 + UMP in the cytoplasm. Orotidine-5-Phosphate Decarboxylase (EC 4.1.1.23), encoded by 226186.12.4276_14.peg. Rhea 11599; KEGG R00965; MetaNetX MNXR102190.
- 5-amino-1-(5-phospho-D-ribosyl)imidazole-4-carboxylate + L-aspartate + ATP → (S)-2-[5-Amino-1-(5-phospho-D-ribosyl)imidazole-4-carboxamido]succinate + ADP + H+ + phosphate in the cytoplasm. phosphoribosylaminoimidazolesuccinocarboxamide synthase (EC 6.3.2.6), encoded by 226186.12.4285_10.peg. MetaNetX MNXR103158.
- alpha-D-Ribose 5-phosphate + uracil ⇌ H2O + Pseudouridine 5-phosphate in the cytoplasm. yUMP synthetase (EC 4.2.1.70), encoded by (6666666.58896.peg.4522 and 6666666.58896.peg.3435) or (6666666.58896.peg.4799 and 6666666.58896.peg.3959 and 6666666.58896.peg.4125). MetaNetX MNXR70083.

Genes: 6666666.58896.peg.4124, 226186.12.1893.peg, 226186.12.3876_12.peg, 226186.12.518_12.peg, 226186.12.757_5.peg, 226186.12.592_19.peg, 226186.12.1025_7.peg, 6666666.58896.peg.1063, 6666666.58896.peg.936, 6666666.58896.peg.937, 226186.12.251_6.peg, 6666666.58896.peg.740, 6666666.58896.peg.2153, 226186.12.4662.peg, 226186.12.555.peg, 226186.12.3909_17.peg, 226186.12.2480_19.peg, 226186.12.4338_19.peg, 226186.12.4276_14.peg, 226186.12.4278_8.peg, 226186.12.4285_10.peg, 226186.12.1777_5_6.peg, 6666666.58896.peg.4522, 6666666.58896.peg.3435, 6666666.58896.peg.4799, 6666666.58896.peg.3959, 6666666.58896.peg.4125